AGORA2 Escherichia coli NE098: Transport, periplasmatic (part 3 of 6)
Organism: Escherichia coli NE098
1140 reactions.

- cerivastatin-M1-glucuronide [periplasm] + H+ [periplasm] -> cerivastatin-M1-glucuronide [cytosol] + H+ [cytosol]. Glucuronate transport in via proton symport cerivastatin-M1-glucuronide, periplasmatic, no gene assigned.
- cerivastatin-M23-glucuronide [extracellular space] <-> cerivastatin-M23-glucuronide [periplasm]. cerivastatin-M23-glucuronide diffusion extracellular to periplasm, no gene assigned.
- cerivastatin-M23-glucuronide [periplasm] + H+ [periplasm] -> cerivastatin-M23-glucuronide [cytosol] + H+ [cytosol]. Glucuronate transport in via proton symport cerivastatin-M23-glucuronide, periplasmatic, no gene assigned.
- Cyanate [extracellular space] <-> Cyanate [periplasm]. Cyanate diffusion extracellular to periplasm, no gene assigned.
- Cyanate [periplasm] + H+ [periplasm] -> Cyanate [cytosol] + H+ [cytosol]. Cyanate transport via proton symport, periplasmatic, no gene assigned.
- Cytidine [extracellular space] <-> Cytidine [periplasm]. Cytidine diffusion extracellular to periplasm, no gene assigned.
- Cytidine [periplasm] + H+ [periplasm] -> Cytidine [cytosol] + H+ [cytosol]. cytidine transport in via proton symport, periplasmatic, no gene assigned.
- Cytidine [periplasm] + Sodium [periplasm] -> Cytidine [cytosol] + Sodium [cytosol]. Cytidine Transport in via Sodium Symport, periplasmatic, no gene assigned.
- Clonazepam [extracellular space] <-> Clonazepam [periplasm]. Clonazepam diffusion extracellular to periplasm, no gene assigned.
- Deaminated Amiodarone Glucuronide (M14) [extracellular space] <-> Deaminated Amiodarone Glucuronide (M14) [periplasm]. Deaminated Amiodarone Glucuronide (M14) diffusion extracellular to periplasm, no gene assigned.
- Deaminated Amiodarone Glucuronide (M14) [periplasm] + H+ [periplasm] -> Deaminated Amiodarone Glucuronide (M14) [cytosol] + H+ [cytosol]. Glucuronate transport in via proton symport Deaminated Amiodarone Glucuronide (M14), periplasmatic, no gene assigned.
- Deaminated Amiodarone (M5) [cytosol] -> Deaminated Amiodarone (M5) [periplasm]. beta-glucuronidase reaction product export Deaminated Amiodarone (M5), periplasmatic, no gene assigned.
- Deaminated Amiodarone (M5) [extracellular space] <-> Deaminated Amiodarone (M5) [periplasm]. Deaminated Amiodarone (M5) diffusion extracellular to periplasm, no gene assigned.
- 2-deoxyadenosine [extracellular space] <-> 2-deoxyadenosine [periplasm]. 2-deoxyadenosine diffusion extracellular to periplasm, no gene assigned.
- 2-deoxyadenosine [periplasm] + H+ [periplasm] <-> 2-deoxyadenosine [cytosol] + H+ [cytosol]. deoxyadenosine transport in via proton symport reversible, periplasmatic, no gene assigned.
- Diclofenac Acyl Glucuronide [extracellular space] <-> Diclofenac Acyl Glucuronide [periplasm]. Diclofenac Acyl Glucuronide diffusion extracellular to periplasm, no gene assigned.
- Diclofenac Acyl Glucuronide [periplasm] + H+ [periplasm] -> Diclofenac Acyl Glucuronide [cytosol] + H+ [cytosol]. Glucuronate transport in via proton symport Diclofenac Acyl Glucuronide, periplasmatic, no gene assigned.
- Diclofenac [cytosol] -> Diclofenac [periplasm]. beta-glucuronidase reaction product export Diclofenac, periplasmatic, no gene assigned.
- Diclofenac [extracellular space] <-> Diclofenac [periplasm]. Diclofenac diffusion extracellular to periplasm, no gene assigned.
- deoxycholic acid [extracellular space] <-> deoxycholic acid [periplasm]. deoxycholic acid diffusion extracellular to periplasm, no gene assigned.
- Deoxycytidine [extracellular space] <-> Deoxycytidine [periplasm]. Deoxycytidine diffusion extracellular to periplasm, no gene assigned.
- Deoxycytidine [periplasm] + H+ [periplasm] <-> Deoxycytidine [cytosol] + H+ [cytosol]. deoxycytidine transport in via proton symport reversible, periplasmatic, no gene assigned.
- Di-N-Desethylamiodarone Glucuronide Conjugate (DDEA_Glc) [extracellular space] <-> Di-N-Desethylamiodarone Glucuronide Conjugate (DDEA_Glc) [periplasm]. Di-N-Desethylamiodarone Glucuronide Conjugate (DDEA_Glc)  diffusion extracellular to periplasm, no gene assigned.
- Di-N-Desethylamiodarone Glucuronide Conjugate (DDEA_Glc) [periplasm] + H+ [periplasm] -> Di-N-Desethylamiodarone Glucuronide Conjugate (DDEA_Glc) [cytosol] + H+ [cytosol]. Glucuronate transport in via proton symport Di-N-Desethylamiodarone Glucuronide Conjugate (DDEA_Glc), periplasmatic, no gene assigned.
- Di-N-Desethylamiodarone (DDEA) [cytosol] -> Di-N-Desethylamiodarone (DDEA) [periplasm]. beta-glucuronidase reaction product export Di-N-Desethylamiodarone (DDEA), periplasmatic, no gene assigned.
- Di-N-Desethylamiodarone (DDEA) [extracellular space] <-> Di-N-Desethylamiodarone (DDEA) [periplasm]. Di-N-Desethylamiodarone (DDEA)  diffusion extracellular to periplasm, no gene assigned.
- Desmethylastemozole Glucuronide [extracellular space] <-> Desmethylastemozole Glucuronide [periplasm]. Desmethylastemozole Glucuronide diffusion extracellular to periplasm, no gene assigned.
- Desmethylastemozole Glucuronide [periplasm] + H+ [periplasm] -> Desmethylastemozole Glucuronide [cytosol] + H+ [cytosol]. Glucuronate transport in via proton symport Desmethylastemozole Glucuronide, periplasmatic, no gene assigned.
- Desmethylastemizole [cytosol] -> Desmethylastemizole [periplasm]. beta-glucuronidase reaction product export Desmethylastemizole, periplasmatic, no gene assigned.
- Desmethylastemizole [extracellular space] <-> Desmethylastemizole [periplasm]. Desmethylastemizole diffusion extracellular to periplasm, no gene assigned.
- Gemcitabine [extracellular space] <-> Gemcitabine [periplasm]. Gemcitabine diffusion extracellular to periplasm, no gene assigned.
- Gemcitabine + H2O + H+ -> 2,2-Difluorodeoxyuridine + Ammonium in the periplasm. Cytidine Deaminase (Gemcitabine), periplasmatic, no gene assigned.
- 2,2-Difluorodeoxyuridine [extracellular space] <-> 2,2-Difluorodeoxyuridine [periplasm]. 2,2-Difluorodeoxyuridine diffusion extracellular to periplasm, no gene assigned.
- glycochenodeoxycholate [extracellular space] <-> glycochenodeoxycholate [periplasm]. glycochenodeoxycholate diffusion extracellular to periplasm, no gene assigned.
- Deoxyguanosine [extracellular space] <-> Deoxyguanosine [periplasm]. Deoxyguanosine diffusion extracellular to periplasm, no gene assigned.
- Deoxyguanosine [periplasm] + H+ [periplasm] -> Deoxyguanosine [cytosol] + H+ [cytosol]. deoxyguanosine transport in via proton symport, periplasmatic, no gene assigned.
- 2,3-dihydroxicinnamic acid [extracellular space] <-> 2,3-dihydroxicinnamic acid [periplasm]. 2,3-dihydroxicinnamic acid diffusion extracellular to periplasm, no gene assigned.
- 2,3-dihydroxicinnamic acid [periplasm] + H+ [periplasm] <-> 2,3-dihydroxicinnamic acid [cytosol] + H+ [cytosol]. 2,3-dihydroxicinnamic acid transport in via proton symport reversible, periplasmatic, no gene assigned.
- 3-(2,3-Dihydroxyphenyl)propanoate [extracellular space] <-> 3-(2,3-Dihydroxyphenyl)propanoate [periplasm]. 3-(2,3-Dihydroxyphenyl)propanoate diffusion extracellular to periplasm, no gene assigned.
- 3-(2,3-Dihydroxyphenyl)propanoate [periplasm] + H+ [periplasm] <-> 3-(2,3-Dihydroxyphenyl)propanoate [cytosol] + H+ [cytosol]. 3-(2,3-Dihydroxyphenyl)propanoate transport in via proton symport reversible, periplasmatic, no gene assigned.
- Digoxin 16-Glucuronide [extracellular space] <-> Digoxin 16-Glucuronide [periplasm]. Digoxin 16-Glucuronide diffusion extracellular to periplasm, no gene assigned.
- Digoxin 16-Glucuronide [periplasm] + H+ [periplasm] -> Digoxin 16-Glucuronide [cytosol] + H+ [cytosol]. Glucuronate transport in via proton symport Digoxin 16-Glucuronide, periplasmatic, no gene assigned.
- Digoxin [cytosol] -> Digoxin [periplasm]. beta-glucuronidase reaction product export Digoxin, periplasmatic, no gene assigned.
- Digoxin [extracellular space] <-> Digoxin [periplasm]. Digoxin diffusion extracellular to periplasm, no gene assigned.
- Deoxyinosine [extracellular space] <-> Deoxyinosine [periplasm]. Deoxyinosine diffusion extracellular to periplasm, no gene assigned.
- Deoxyinosine [periplasm] + H+ [periplasm] -> Deoxyinosine [cytosol] + H+ [cytosol]. deoxyinosine transport in via proton symport, periplasmatic, no gene assigned.
- Deleobuvir Glucuronide [extracellular space] <-> Deleobuvir Glucuronide [periplasm]. Deleobuvir Glucuronide diffusion extracellular to periplasm, no gene assigned.
- Deleobuvir Glucuronide [periplasm] + H+ [periplasm] -> Deleobuvir Glucuronide [cytosol] + H+ [cytosol]. Glucuronate transport in via proton symport Deleobuvir Glucuronide, periplasmatic, no gene assigned.
- Deleobuvir [cytosol] -> Deleobuvir [periplasm]. beta-glucuronidase reaction product export Deleobuvir, periplasmatic, no gene assigned.
- Deleobuvir [extracellular space] <-> Deleobuvir [periplasm]. Deleobuvir diffusion extracellular to periplasm, no gene assigned.
- Dimethylamine [extracellular space] <-> Dimethylamine [periplasm]. Dimethylamine diffusion extracellular to periplasm, no gene assigned.
- Dimethylamine [periplasm] + H+ [periplasm] <-> Dimethylamine [cytosol] + H+ [cytosol]. Dimethylamine transport via proton symport, reversible, periplasmatic, no gene assigned.
- Dimethyl sulfoxide [extracellular space] <-> Dimethyl sulfoxide [periplasm]. Dimethyl sulfoxide diffusion extracellular to periplasm, no gene assigned.
- Dimethyl sulfide [extracellular space] <-> Dimethyl sulfide [periplasm]. Dimethyl sulfide diffusion extracellular to periplasm, no gene assigned.
- 5-O-Desmethyl Donepezil [cytosol] -> 5-O-Desmethyl Donepezil [periplasm]. beta-glucuronidase reaction product export 5-O-Desmethyl Donepezil, periplasmatic, no gene assigned.
- 5-O-Desmethyl Donepezil [extracellular space] <-> 5-O-Desmethyl Donepezil [periplasm]. 5-O-Desmethyl Donepezil diffusion extracellular to periplasm, no gene assigned.
- 6-O-Desmethyldonepezil [cytosol] -> 6-O-Desmethyldonepezil [periplasm]. beta-glucuronidase reaction product export 6-O-Desmethyldonepezil, periplasmatic, no gene assigned.
- 6-O-Desmethyldonepezil [extracellular space] <-> 6-O-Desmethyldonepezil [periplasm]. 6-O-Desmethyldonepezil diffusion extracellular to periplasm, no gene assigned.
- Donepezil Metabolite M11 [extracellular space] <-> Donepezil Metabolite M11 [periplasm]. Donepezil Metabolite M11 diffusion extracellular to periplasm, no gene assigned.
- Donepezil Metabolite M11 [periplasm] + H+ [periplasm] -> Donepezil Metabolite M11 [cytosol] + H+ [cytosol]. Glucuronate transport in via proton symport Donepezil Metabolite M11, periplasmatic, no gene assigned.
- Donepezil Metabolite M12 [extracellular space] <-> Donepezil Metabolite M12 [periplasm]. Donepezil Metabolite M12 diffusion extracellular to periplasm, no gene assigned.
- Donepezil Metabolite M12 [periplasm] + H+ [periplasm] -> Donepezil Metabolite M12 [cytosol] + H+ [cytosol]. Glucuronate transport in via proton symport Donepezil Metabolite M12, periplasmatic, no gene assigned.
- Donepezil Metabolite M13 [extracellular space] <-> Donepezil Metabolite M13 [periplasm]. Donepezil Metabolite M13 diffusion extracellular to periplasm, no gene assigned.
- Donepezil Metabolite M13 [periplasm] + H+ [periplasm] -> Donepezil Metabolite M13 [cytosol] + H+ [cytosol]. Glucuronate transport in via proton symport Donepezil Metabolite M13, periplasmatic, no gene assigned.
- Donepezil Metabolite M14 [extracellular space] <-> Donepezil Metabolite M14 [periplasm]. Donepezil Metabolite M14 diffusion extracellular to periplasm, no gene assigned.
- Donepezil Metabolite M14 [periplasm] + H+ [periplasm] -> Donepezil Metabolite M14 [cytosol] + H+ [cytosol]. Glucuronate transport in via proton symport Donepezil Metabolite M14, periplasmatic, no gene assigned.
- Donepezil Metabolite M9 [cytosol] -> Donepezil Metabolite M9 [periplasm]. beta-glucuronidase reaction product export Donepezil Metabolite M9, periplasmatic, no gene assigned.
- Donepezil Metabolite M9 [extracellular space] <-> Donepezil Metabolite M9 [periplasm]. Donepezil Metabolite M9 diffusion extracellular to periplasm, no gene assigned.
- Etravarine Dihydroxylated Glucuronide [extracellular space] <-> Etravarine Dihydroxylated Glucuronide [periplasm]. Etravarine Dihydroxylated Glucuronide diffusion extracellular to periplasm, no gene assigned.
- Etravarine Dihydroxylated Glucuronide [periplasm] + H+ [periplasm] -> Etravarine Dihydroxylated Glucuronide [cytosol] + H+ [cytosol]. Glucuronate transport in via proton symport Etravarine Dihydroxylated Glucuronide, periplasmatic, no gene assigned.
- Etravarine Dihydroxylated (M4, M5, M6) [cytosol] -> Etravarine Dihydroxylated (M4, M5, M6) [periplasm]. beta-glucuronidase reaction product export Etravarine Dihydroxylated (M4  M5  M6), periplasmatic, no gene assigned.
- Etravarine Dihydroxylated (M4, M5, M6) [extracellular space] <-> Etravarine Dihydroxylated (M4, M5, M6) [periplasm]. Etravarine Dihydroxylated (M4, M5, M6) diffusion extracellular to periplasm, no gene assigned.
- Dihydroxyvoriconazole Glucuronide [extracellular space] <-> Dihydroxyvoriconazole Glucuronide [periplasm]. Dihydroxyvoriconazole Glucuronide diffusion extracellular to periplasm, no gene assigned.
- Dihydroxyvoriconazole Glucuronide [periplasm] + H+ [periplasm] -> Dihydroxyvoriconazole Glucuronide [cytosol] + H+ [cytosol]. Glucuronate transport in via proton symport Dihydroxyvoriconazole Glucuronide, periplasmatic, no gene assigned.
- Dihydroxyvoriconazole [cytosol] -> Dihydroxyvoriconazole [periplasm]. beta-glucuronidase reaction product export Dihydroxyvoriconazole, periplasmatic, no gene assigned.
- Dihydroxyvoriconazole [extracellular space] <-> Dihydroxyvoriconazole [periplasm]. Dihydroxyvoriconazole diffusion extracellular to periplasm, no gene assigned.
- 2-deoxy-D-ribose [extracellular space] <-> 2-deoxy-D-ribose [periplasm]. 2-deoxy-D-ribose diffusion extracellular to periplasm, no gene assigned.
- ATP [cytosol] + 2-deoxy-D-ribose [periplasm] + H2O [cytosol] -> ADP [cytosol] + 2-deoxy-D-ribose [cytosol] + H+ [cytosol] + phosphate [cytosol]. Deoxyribose transport via ABC system, periplasmatic, no gene assigned.
- Deoxyuridine [extracellular space] <-> Deoxyuridine [periplasm]. Deoxyuridine diffusion extracellular to periplasm, no gene assigned.
- Deoxyuridine [periplasm] + H+ [periplasm] -> Deoxyuridine [cytosol] + H+ [cytosol]. deoxyuridine transport in via proton symport, periplasmatic, no gene assigned.
- Dextrorphan O-Glucuronide [extracellular space] <-> Dextrorphan O-Glucuronide [periplasm]. Dextrorphan O-Glucuronide diffusion extracellular to periplasm, no gene assigned.
- Dextrorphan O-Glucuronide [periplasm] + H+ [periplasm] -> Dextrorphan O-Glucuronide [cytosol] + H+ [cytosol]. Glucuronate transport in via proton symport Dextrorphan O-Glucuronide, periplasmatic, no gene assigned.
- Dextrorphan [cytosol] -> Dextrorphan [periplasm]. beta-glucuronidase reaction product export Dextrorphan, periplasmatic, no gene assigned.
- Dextrorphan [extracellular space] <-> Dextrorphan [periplasm]. Dextrorphan diffusion extracellular to periplasm, no gene assigned.
- Efavirenz Glucuronide [extracellular space] <-> Efavirenz Glucuronide [periplasm]. Efavirenz Glucuronide diffusion extracellular to periplasm, no gene assigned.
- Efavirenz Glucuronide [periplasm] + H+ [periplasm] -> Efavirenz Glucuronide [cytosol] + H+ [cytosol]. Glucuronate transport in via proton symport Efavirenz Glucuronide, periplasmatic, no gene assigned.
- Efavirenz [cytosol] -> Efavirenz [periplasm]. beta-glucuronidase reaction product export Efavirenz, periplasmatic, no gene assigned.
- Efavirenz [extracellular space] <-> Efavirenz [periplasm]. Efavirenz diffusion extracellular to periplasm, no gene assigned.
- Eltrombopag Glucuronide (M2) [extracellular space] <-> Eltrombopag Glucuronide (M2) [periplasm]. Eltrombopag Glucuronide (M2) diffusion extracellular to periplasm, no gene assigned.
- Eltrombopag Glucuronide (M2) [periplasm] + H+ [periplasm] -> Eltrombopag Glucuronide (M2) [cytosol] + H+ [cytosol]. Glucuronate transport in via proton symport Eltrombopag Glucuronide (M2), periplasmatic, no gene assigned.
- Eltrombopag M3 (Glucuronide Conjugate) [extracellular space] <-> Eltrombopag M3 (Glucuronide Conjugate) [periplasm]. Eltrombopag M3 (Glucuronide Conjugate) diffusion extracellular to periplasm, no gene assigned.
- Eltrombopag M3 (Glucuronide Conjugate) [periplasm] + H+ [periplasm] -> Eltrombopag M3 (Glucuronide Conjugate) [cytosol] + H+ [cytosol]. Glucuronate transport in via proton symport Eltrombopag M3 (Glucuronide Conjugate), periplasmatic, no gene assigned.
- Eltrombopag M4 (Glucuronide Conjugate) [extracellular space] <-> Eltrombopag M4 (Glucuronide Conjugate) [periplasm]. Eltrombopag M4 (Glucuronide Conjugate) diffusion extracellular to periplasm, no gene assigned.
- Eltrombopag M4 (Glucuronide Conjugate) [periplasm] + H+ [periplasm] -> Eltrombopag M4 (Glucuronide Conjugate) [cytosol] + H+ [cytosol]. Glucuronate transport in via proton symport Eltrombopag M4 (Glucuronide Conjugate), periplasmatic, no gene assigned.
- Eltrombopag [cytosol] -> Eltrombopag [periplasm]. beta-glucuronidase reaction product export Eltrombopag, periplasmatic, no gene assigned.
- Eltrombopag [extracellular space] <-> Eltrombopag [periplasm]. Eltrombopag diffusion extracellular to periplasm, no gene assigned.
- 17beta-estradiol 3-glucosiduronic acid [extracellular space] <-> 17beta-estradiol 3-glucosiduronic acid [periplasm]. 17beta-estradiol 3-glucosiduronic acid diffusion extracellular to periplasm, no gene assigned.
- 17beta-estradiol 3-glucosiduronic acid [periplasm] + H+ [periplasm] -> 17beta-estradiol 3-glucosiduronic acid [cytosol] + H+ [cytosol]. Glucuronate transport in via proton symport estradiol-17-glucuronide, periplasmatic, no gene assigned.
- Estradiol c [cytosol] -> Estradiol c [periplasm]. beta-glucuronidase reaction product export estradiol, periplasmatic, no gene assigned.
- Estradiol c [extracellular space] <-> Estradiol c [periplasm]. estradiol diffusion extracellular to periplasm, no gene assigned.
- 16-Glucuronide-estriol [extracellular space] <-> 16-Glucuronide-estriol [periplasm]. 16-Glucuronide-estriol diffusion extracellular to periplasm, no gene assigned.
- 16-Glucuronide-estriol [periplasm] + H+ [periplasm] -> 16-Glucuronide-estriol [cytosol] + H+ [cytosol]. Glucuronate transport in via proton symport estriol-16-glucuronide, periplasmatic, no gene assigned.
- Estriol c [cytosol] -> Estriol c [periplasm]. beta-glucuronidase reaction product export estriol, periplasmatic, no gene assigned.
- Estriol c [extracellular space] <-> Estriol c [periplasm]. estriol diffusion extracellular to periplasm, no gene assigned.
- estrone 3-glucosiduronic acid [extracellular space] <-> estrone 3-glucosiduronic acid [periplasm]. estrone 3-glucosiduronic acid diffusion extracellular to periplasm, no gene assigned.
- estrone 3-glucosiduronic acid [periplasm] + H+ [periplasm] -> estrone 3-glucosiduronic acid [cytosol] + H+ [cytosol]. Glucuronate transport in via proton symport Estrone-3-glucuronide, periplasmatic, no gene assigned.
- Estrone cytosol [extracellular space] <-> Estrone cytosol [periplasm]. estrone diffusion extracellular to periplasm, no gene assigned.
- Estrone cytosol [cytosol] -> Estrone cytosol [periplasm]. beta-glucuronidase reaction product export estrone, periplasmatic, no gene assigned.
- Ethanolamine [extracellular space] <-> Ethanolamine [periplasm]. etha[c] diffusion extracellular to periplasm, no gene assigned.
- Ethanolamine [periplasm] + H+ [periplasm] -> Ethanolamine [cytosol] + H+ [cytosol]. Ethanolamine transport in via proton symport, periplasmatic, no gene assigned.
- ethanesulfonate [extracellular space] <-> ethanesulfonate [periplasm]. ethanesulfonate diffusion extracellular to periplasm, no gene assigned.
- ATP [cytosol] + ethanesulfonate [periplasm] + H2O [cytosol] -> ADP [cytosol] + ethanesulfonate [cytosol] + H+ [cytosol] + phosphate [cytosol]. ethanesulfonate transport via ABC system, periplasmatic, no gene assigned.
- Ethanol [extracellular space] <-> Ethanol [periplasm]. ethanol diffusion extracellular to periplasm, no gene assigned.
- Ethanol [periplasm] + H+ [periplasm] <-> Ethanol [cytosol] + H+ [cytosol]. ethanol reversible transport via proton symport, periplasmatic, no gene assigned.
- Ezetimibe Glucuronide [extracellular space] <-> Ezetimibe Glucuronide [periplasm]. Ezetimibe Glucuronide diffusion extracellular to periplasm, no gene assigned.
- Ezetimibe Glucuronide [periplasm] + H+ [periplasm] -> Ezetimibe Glucuronide [cytosol] + H+ [cytosol]. Glucuronate transport in via proton symport Ezetimibe Glucuronide, periplasmatic, no gene assigned.
- Ezetimibe [cytosol] -> Ezetimibe [periplasm]. beta-glucuronidase reaction product export Ezetimibe, periplasmatic, no gene assigned.
- Ezetimibe [extracellular space] <-> Ezetimibe [periplasm]. Ezetimibe diffusion extracellular to periplasm, no gene assigned.
- formaldehyde [extracellular space] <-> formaldehyde [periplasm]. formaldehyde diffusion extracellular to periplasm, no gene assigned.
- formaldehyde [periplasm] <-> formaldehyde [cytosol]. Free Diffusion, periplasmatic, no gene assigned.
- 5-Fluorocytosine [extracellular space] <-> 5-Fluorocytosine [periplasm]. 5-Fluorocytosine diffusion extracellular to periplasm, no gene assigned.
- 5-Fluorocytosine [periplasm] <-> 5-Fluorocytosine [cytosol]. 5-fluorocytosine transport via Faciliated Diffusion, periplasmatic, no gene assigned.
- Fe2+ [extracellular space] <-> Fe2+ [periplasm]. Fe2+ diffusion extracellular to periplasm, no gene assigned.
- ATP [cytosol] + Fe2+ [periplasm] + H2O [cytosol] -> ADP [cytosol] + Fe2+ [cytosol] + H+ [cytosol] + phosphate [cytosol]. iron (II) transport via ABC system, periplasmatic, no gene assigned.
- Fe3+ [extracellular space] <-> Fe3+ [periplasm]. Fe3+ diffusion extracellular to periplasm, no gene assigned.
- ATP [cytosol] + Fe3+ [periplasm] + H2O [cytosol] -> ADP [cytosol] + Fe3+ [cytosol] + H+ [cytosol] + phosphate [cytosol]. iron (III) transport via ABC system, periplasmatic (EC 3.6.3.30), no gene assigned.
- Fe3+ [periplasm] -> Fe3+ [cytosol]. iron III transport, periplasmatic, no gene assigned.
- Ferrichrome [extracellular space] <-> Ferrichrome [periplasm]. Ferrichrome diffusion extracellular to periplasm, no gene assigned.
- ATP [cytosol] + Ferrichrome [periplasm] + H2O [cytosol] -> ADP [cytosol] + Ferrichrome [cytosol] + H+ [cytosol] + phosphate [cytosol]. Ferrichrome transport via ABC module, periplasmatic (EC 3.6.3.34), no gene assigned.
- Folate [cytosol] -> Folate [periplasm]. Folate secretion, periplasmatic, no gene assigned.
- Folate [extracellular space] <-> Folate [periplasm]. Folate diffusion extracellular to periplasm, no gene assigned.
- Formate [extracellular space] <-> Formate [periplasm]. Formate diffusion extracellular to periplasm, no gene assigned.
- Formate [periplasm] + H+ [periplasm] <-> Formate [cytosol] + H+ [cytosol]. formate transport in via proton symport, periplasmatic, no gene assigned.
- D-Fructuronate [extracellular space] <-> D-Fructuronate [periplasm]. D-Fructuronate diffusion extracellular to periplasm, no gene assigned.
- D-Fructuronate [periplasm] + H+ [periplasm] <-> D-Fructuronate [cytosol] + H+ [cytosol]. D-fructuronate transport via proton symport, reversible, periplasmatic, no gene assigned.
- D-Fructose [extracellular space] <-> D-Fructose [periplasm]. D-Fructose diffusion extracellular to periplasm, no gene assigned.
- D-Fructose [periplasm] + Phosphoenolpyruvate [cytosol] -> D-Fructose 1-phosphate [cytosol] + Pyruvate [cytosol]. D-fructose transport via PEP:Pyr PTS, periplasmatic, no gene assigned.
- L-Fucose 1-phosphate [extracellular space] <-> L-Fucose 1-phosphate [periplasm]. L-Fucose 1-phosphate diffusion extracellular to periplasm, no gene assigned.
- L-Fucose 1-phosphate [periplasm] + 2 phosphate [cytosol] <-> L-Fucose 1-phosphate [cytosol] + 2 phosphate [periplasm]. Fucose 1-phosphate transport via phosphate antiport, periplasmatic, no gene assigned.
- Fumarate [extracellular space] <-> Fumarate [periplasm]. Fumarate diffusion extracellular to periplasm, no gene assigned.
- Fumarate [periplasm] + 2 H+ [periplasm] -> Fumarate [cytosol] + 2 H+ [cytosol]. Fumarate transport via proton symport (2 H), periplasmatic, no gene assigned.
- Fumarate [cytosol] <-> Fumarate [periplasm]. Fumarate transport via diffusion, periplasmatic, no gene assigned.
- Fumarate [periplasm] + H+ [periplasm] -> Fumarate [cytosol] + H+ [cytosol]. fumarate irreversible transport via symport, periplasmatic, no gene assigned.
- fluvstatin-glucuronide [extracellular space] <-> fluvstatin-glucuronide [periplasm]. fluvstatin-glucuronide diffusion extracellular to periplasm, no gene assigned.
- fluvstatin-glucuronide [periplasm] + H+ [periplasm] -> fluvstatin-glucuronide [cytosol] + H+ [cytosol]. Glucuronate transport in via proton symport fluvstatin-glucuronide, periplasmatic, no gene assigned.
- des-isopropyl-dihydro-fluvastatin-tetranor-glucuronide [extracellular space] <-> des-isopropyl-dihydro-fluvastatin-tetranor-glucuronide [periplasm]. des-isopropyl-dihydro-fluvastatin-tetranor-glucuronide diffusion extracellular to periplasm, no gene assigned.
- des-isopropyl-dihydro-fluvastatin-tetranor-glucuronide [periplasm] + H+ [periplasm] -> des-isopropyl-dihydro-fluvastatin-tetranor-glucuronide [cytosol] + H+ [cytosol]. Glucuronate transport in via proton symport des-isopropyl-dihydro-fluvastatin-tetranor-glucuronide, periplasmatic, no gene assigned.
- des-isopropyl-dihydro-fluvastatin-tetranor [cytosol] -> des-isopropyl-dihydro-fluvastatin-tetranor [periplasm]. beta-glucuronidase reaction product export des-isopropyl-dihydro-fluvastatin-tetranor, periplasmatic, no gene assigned.
- des-isopropyl-dihydro-fluvastatin-tetranor [extracellular space] <-> des-isopropyl-dihydro-fluvastatin-tetranor [periplasm]. des-isopropyl-dihydro-fluvastatin-tetranor diffusion extracellular to periplasm, no gene assigned.
- fluvastatin [cytosol] -> fluvastatin [periplasm]. beta-glucuronidase reaction product export fluvastatin, periplasmatic, no gene assigned.
- fluvastatin [extracellular space] <-> fluvastatin [periplasm]. fluvastatin diffusion extracellular to periplasm, no gene assigned.
- D-Glucose 6-phosphate [extracellular space] <-> D-Glucose 6-phosphate [periplasm]. D-Glucose 6-phosphate diffusion extracellular to periplasm, no gene assigned.
- D-Glucose 6-phosphate [periplasm] + 2 phosphate [cytosol] -> D-Glucose 6-phosphate [cytosol] + 2 phosphate [periplasm]. Glucose-6-phosphate transport via phosphate antiport, periplasmatic, no gene assigned.
- D-Galactonate [extracellular space] <-> D-Galactonate [periplasm]. D-Galactonate diffusion extracellular to periplasm, no gene assigned.
- D-Galactonate [periplasm] + H+ [periplasm] <-> D-Galactonate [cytosol] + H+ [cytosol]. D-galactonate transport via proton symport, reversible, periplasmatic, no gene assigned.
- D-Galactarate [extracellular space] <-> D-Galactarate [periplasm]. D-Galactarate diffusion extracellular to periplasm, no gene assigned.
- D-Galactarate [periplasm] + H+ [periplasm] <-> D-Galactarate [cytosol] + H+ [cytosol]. galactarate transport in via proton symport, periplasmatic, no gene assigned.
- galactitol [extracellular space] <-> galactitol [periplasm]. galactitol diffusion extracellular to periplasm, no gene assigned.
- galactitol [periplasm] + Phosphoenolpyruvate [cytosol] -> Galactitol 1-phosphate [cytosol] + Pyruvate [cytosol]. Galactitol transport via PEP:Pyr PTS, periplasmatic, no gene assigned.
- D-Galacturonate [cytosol] + H+ [cytosol] <-> D-Galacturonate [periplasm] + H+ [periplasm]. galacturonate transport in via proton symport, periplasmatic, no gene assigned.
- D-Galacturonate [extracellular space] <-> D-Galacturonate [periplasm]. D-Galacturonate diffusion extracellular to periplasm, no gene assigned.
- D-Galactose [extracellular space] <-> D-Galactose [periplasm]. D-Galactose diffusion extracellular to periplasm, no gene assigned.
- ATP [cytosol] + D-Galactose [periplasm] + H2O [cytosol] -> ADP [cytosol] + D-Galactose [cytosol] + H+ [cytosol] + phosphate [cytosol]. D-galactose transport via ABC system, periplasmatic (EC 3.6.3.17), no gene assigned.
- D-Galactose [periplasm] <-> D-Galactose [cytosol]. Galactose Transport (Uniport), periplasmatic, no gene assigned.
- D-Galactose [periplasm] + 2 H+ [periplasm] -> D-Galactose [cytosol] + 2 H+ [cytosol]. D-Galactose Transport via Proton Symport, periplasmatic, no gene assigned.
- D-Glucosamine [extracellular space] <-> D-Glucosamine [periplasm]. D-Glucosamine diffusion extracellular to periplasm, no gene assigned.
- D-Glucosamine [periplasm] + Phosphoenolpyruvate [cytosol] -> D-Glucosamine 6-phosphate [cytosol] + Pyruvate [cytosol]. D-glucosamine transport via PEP:Pyr PTS, periplasmatic, no gene assigned.
- gamma-butyrobetaine [cytosol] -> gamma-butyrobetaine [periplasm]. gamma-butyrobetaine transport, periplasmatic, no gene assigned.
- glycocholate [extracellular space] <-> glycocholate [periplasm]. Glycocholate diffusion extracellular to periplasm, no gene assigned.
- glucuronide-conjugate of 3-methoxy-acetaminophen [extracellular space] <-> glucuronide-conjugate of 3-methoxy-acetaminophen [periplasm]. glucuronide-conjugate of 3-methoxy-acetaminophen diffusion extracellular to periplasm, no gene assigned.
- glucuronide-conjugate of 3-methoxy-acetaminophen [periplasm] + H+ [periplasm] -> glucuronide-conjugate of 3-methoxy-acetaminophen [cytosol] + H+ [cytosol]. Glucuronate transport in via proton symport glucuronide-conjugate of 3-methoxy-acetaminophen, periplasmatic, no gene assigned.
- D-gluconate [extracellular space] <-> D-gluconate [periplasm]. D-gluconate diffusion extracellular to periplasm, no gene assigned.
- D-gluconate [periplasm] + H+ [periplasm] <-> D-gluconate [cytosol] + H+ [cytosol]. D-gluconate transport via proton symport, reversible, periplasmatic, no gene assigned.
- D-glucarate(2-) [extracellular space] <-> D-glucarate(2-) [periplasm]. D-glucarate(2-) diffusion extracellular to periplasm, no gene assigned.
- D-glucarate(2-) [periplasm] + H+ [periplasm] <-> D-glucarate(2-) [cytosol] + H+ [cytosol]. glucarate transport in via proton symport, periplasmatic, no gene assigned.
- D-glucuronate [extracellular space] <-> D-glucuronate [periplasm]. D-glucuronate diffusion extracellular to periplasm, no gene assigned.
- D-glucuronate [periplasm] + H+ [periplasm] <-> D-glucuronate [cytosol] + H+ [cytosol]. glucuronate transport in via proton symport, periplasmatic, no gene assigned.
- D-glucose [extracellular space] <-> D-glucose [periplasm]. D-glucose diffusion extracellular to periplasm, no gene assigned.
- ATP [cytosol] + D-glucose [periplasm] + H2O [cytosol] -> ADP [cytosol] + D-glucose [cytosol] + H+ [cytosol] + phosphate [cytosol]. D-glucose transport via ABC system, periplasmatic (EC 3.6.3.17), no gene assigned.
- D-glucose [periplasm] + Phosphoenolpyruvate [cytosol] -> D-Glucose 6-phosphate [cytosol] + Pyruvate [cytosol]. D-glucose transport via PEP:Pyr PTS, periplasmatic, no gene assigned.
- L-glutamine [extracellular space] <-> L-glutamine [periplasm]. L-glutamine diffusion extracellular to periplasm, no gene assigned.
- ATP [cytosol] + L-glutamine [periplasm] + H2O [cytosol] -> ADP [cytosol] + L-glutamine [cytosol] + H+ [cytosol] + phosphate [cytosol]. L-glutamine transport via ABC system, periplasmatic (EC 3.6.3.21), no gene assigned.
- L-glutamine [periplasm] + H+ [periplasm] <-> L-glutamine [cytosol] + H+ [cytosol]. L-glutamine reversible transport via proton symport, periplasmatic, no gene assigned.
- Galantamine Glucuronide [extracellular space] <-> Galantamine Glucuronide [periplasm]. Galantamine Glucuronide diffusion extracellular to periplasm, no gene assigned.
- Galantamine Glucuronide [periplasm] + H+ [periplasm] -> Galantamine Glucuronide [cytosol] + H+ [cytosol]. Glucuronate transport in via proton symport Galantamine Glucuronide, periplasmatic, no gene assigned.
- Galantamine [cytosol] -> Galantamine [periplasm]. beta-glucuronidase reaction product export Galantamine, periplasmatic, no gene assigned.
- Galantamine [extracellular space] <-> Galantamine [periplasm]. Galantamine diffusion extracellular to periplasm, no gene assigned.
- L-glutamate [extracellular space] <-> L-glutamate [periplasm]. L-glutamate diffusion extracellular to periplasm, no gene assigned.
- ATP [cytosol] + L-glutamate [periplasm] + H2O [cytosol] -> ADP [cytosol] + L-glutamate [cytosol] + H+ [cytosol] + phosphate [cytosol]. L-glutamate transport via ABC system, periplasmatic (EC 3.6.3.21), no gene assigned.
- L-glutamate [periplasm] + H+ [periplasm] -> L-glutamate [cytosol] + H+ [cytosol]. L-glutamate transport in via proton symport, periplasmatic, no gene assigned.
- L-glutamate [periplasm] + Sodium [periplasm] -> L-glutamate [cytosol] + Sodium [cytosol]. Major Facilitator (Mfs) Tcdb:2.A.18.6.3, periplasmatic, no gene assigned.
- Glycyl-L-asparagine [extracellular space] <-> Glycyl-L-asparagine [periplasm]. Glycyl-L-asparagine diffusion extracellular to periplasm, no gene assigned.
- ATP [cytosol] + Glycyl-L-asparagine [periplasm] + H2O [cytosol] -> ADP [cytosol] + Glycyl-L-asparagine [cytosol] + H+ [cytosol] + phosphate [cytosol]. Glycyl-L-asparagine transport via ABC system, periplasmatic, no gene assigned.
- Glycyl-L-aspartate [extracellular space] <-> Glycyl-L-aspartate [periplasm]. Glycyl-L-aspartate diffusion extracellular to periplasm, no gene assigned.
- ATP [cytosol] + Glycyl-L-aspartate [periplasm] + H2O [cytosol] -> ADP [cytosol] + Glycyl-L-aspartate [cytosol] + H+ [cytosol] + phosphate [cytosol]. Glycyl-L-aspartate transport via ABC system, periplasmatic, no gene assigned.